1260.177 (emmamglass/Bacterial_Pathogens_GENRE_Database): Galactose metabolism
Organism: Finegoldia magna
6 reactions and 4 genes.
The model file names no subsystems; reactions are grouped by the subsystem or pathway that their identifiers have in BiGG, VMH, KEGG or MetaCyc, so a group may be only a fragment of its pathway.
Gene identifiers with a prefix, such as sgw:D7D53_05520, appear to be sequence matches in KEGG and can belong to other species.

1. Galactan Galactohydrolase, EC 3.2.1.145, 3.2.1.23
   H2O => beta D-Galactose  (cytosol)
   Genes: sgw:D7D53_05520

2. Lactose galactohydrolase, EC 3.2.1.108
   beta-Lactose + H2O <=> beta D-Galactose + ALPHA-D-GLUCOSE  (cytosol)
   Genes: sgw:D7D53_05520

3. ATP:D-tagatose-6-phosphate 1-phosphotransferase, EC 2.7.1.11, 2.7.1.144, 2.7.1.56
   D-Tagatose 6-phosphate + ATP <=> D-Tagatose 1,6-biphosphate + ADP + H+  (cytosol)
   Genes: fma:FMG_0486 or fma:FMG_0308 or fma:FMG_1002

4. CTP:D-Tagatose 6-phosphate 1-phosphotransferase, EC 2.7.1.11
   CTP + D-Tagatose 6-phosphate <=> H+ + CDP + D-Tagatose 1,6-biphosphate  (cytosol)
   Genes: fma:FMG_1002

5. ITP:D-Tagatose 6-phosphate 1-phosphotransferase, EC 2.7.1.11
   ITP + D-Tagatose 6-phosphate <=> H+ + IDP + D-Tagatose 1,6-biphosphate  (cytosol)
   Genes: fma:FMG_1002

6. UTP:D-Tagatose 6-phosphate 1-phosphotransferase, EC 2.7.1.11
   UTP + D-Tagatose 6-phosphate <=> UDP + H+ + D-Tagatose 1,6-biphosphate  (cytosol)
   Genes: fma:FMG_1002